filtered-Reactions.tbl (DriesClose/Validation-PaRMMoSaHN): acetaldehyde biosynthesis I
Organism: an organism or community that the file does not name
17 reactions and 5 genes.

- NAD + Ethanol ⇌ H+ + NADH + Acetaldehyde in the cytosol. Ethanol:NAD+ oxidoreductase (EC 1.1.1.1), encoded by KDHFCO_12640.
- NAD + Glycerol ⇌ H+ + NADH + D-Glyceraldehyde in the cytosol. Glycerol:NAD+ oxidoreductase (EC 1.1.1.1), encoded by KDHFCO_01455 or KDHFCO_01865 or KDHFCO_06540 or KDHFCO_10675 or KDHFCO_12640.
- NAD + Retinol ⇌ H+ + NADH + Retinal in the cytosol. Retinol:NAD+ oxidoreductase (EC 1.1.1.1), encoded by KDHFCO_12640.
- H+ + NADH + Propanal ⇌ NAD + Optal in the cytosol. Propane-1,3-diol:NAD+ 1-oxidoreductase (EC 1.1.1.1), encoded by KDHFCO_12640.
- NAD + 2-phenylethanol ⇌ H+ + NADH + alpha-Tolualdehyde in the cytosol. Phenylethylalcohol:NAD+ oxidoreductase (EC 1.1.1.1), encoded by KDHFCO_12640.
- NAD + Tyrosol ⇌ H+ + NADH + 4-Hydroxyphenylacetaldehyde in the cytosol. 4-Hydroxyphenylethanol:NAD+ oxidoreductase (EC 1.1.1.1), encoded by KDHFCO_12640.
- NAD + 5beta-Cholestane-3alpha,7alpha,26-triol ⇌ H+ + NADH + 3alpha,7alpha-Dihydroxy-5beta-cholestan-26-al in the cytosol. rxn03282 (EC 1.1.1.1), encoded by KDHFCO_12640.
- NAD + 3,4-Dihydroxyphenylethyleneglycol ⇌ H+ + NADH + 3,4-Dihydroxymandelaldehyde in the cytosol. 3,4-Dihydroxyphenylethyleneglycol:NAD+ oxidoreductase (EC 1.1.1.1), encoded by KDHFCO_12640.
- NAD + Isoamyl alcohol ⇌ H+ + NADH + 3-Methylbutanal in the cytosol. 3-Methylbutanol:NAD(P) oxidoreductase (EC 1.1.1.1), encoded by KDHFCO_12640.
- NAD + 1-Naphthalenemethanol ⇌ H+ + NADH + 1-Naphthaldehyde in the cytosol. 1-hydroxymethylnaphthalene:NAD+ oxidoreductase (EC 1.1.1.1), encoded by KDHFCO_12640.
- NAD + (2-Naphthyl)methanol ⇌ H+ + NADH + 2-Naphthaldehyde in the cytosol. (2-naphthyl)methanol:NAD+ oxidoreductase (EC 1.1.1.1), encoded by KDHFCO_12640.
- H+ + NADH + Chloral hydrate → H2O + NAD + Trichloroethanol in the cytosol. Trichloroethanol:NAD+ oxidoreductase (EC 1.1.1.1), encoded by KDHFCO_12640.
- H+ + NADH + Aldophosphamide ⇌ NAD + Alcophosphamide in the cytosol. alcophosphamide:NAD+ oxidoreductase (EC 1.1.1.1), encoded by KDHFCO_12640.
- NAD + 2-Phenyl-1,3-propanediol monocarbamate ⇌ H+ + NADH + 3-Carbamoyl-2-phenylpropionaldehyde in the cytosol. 2-phenyl-1,3-propanediol monocarbamate:NAD+ oxidoreductase (EC 1.1.1.1), encoded by KDHFCO_12640.
- NAD + 4-Hydroxy-5-phenyltetrahydro-1,3-oxazin-2-one ⇌ H+ + NADH + 5-Phenyl-1,3-oxazinane-2,4-dione in the cytosol. 4-hydroxy-5-phenyltetrahydro-1,3-oxazin-2-one:NAD+ oxidoreductase (EC 1.1.1.1), encoded by KDHFCO_12640.
- NAD + trans-3-Chloro-2-propene-1-ol ⇌ H+ + NADH + 3-Chloroallyl aldehyde in the cytosol. trans-3-Chloro-2-propene-1-ol:NAD+ oxidoreductase (EC 1.1.1.1), encoded by KDHFCO_12640.
- NAD + cis-3-Chloro-2-propene-1-ol ⇌ H+ + NADH + cis-3-Chloroallyl aldehyde in the cytosol. cis-3-Chloro-2-propene-1-ol:NAD+ oxidoreductase (EC 1.1.1.1), encoded by KDHFCO_12640.